# De Novo Triacylglycerol Biosynthesis TG(22:0/22:5(4Z,7Z,10Z,13Z,16Z)/14:1(9Z)) (PW155128)

Organism: Bos taurus
Category: Metabolic
Propagated by homology from PW020795

## Summary
A triglyceride (TG, triacylglycerol, TAG, or triacylglyceride) is an ester derived from glycerol and three fatty acids. Triglycerides are the main constituents of body fat in humans and other animals, as well as vegetable fat. They are also present in the blood to enable the bidirectional transference of adipose fat and blood glucose from the liver, and are a major component of human skin oils. (Wikipedia) De novo biosynthesis of triglycerides is also known as the phosphatidic acid pathway, and it is mainly associated with the liver and adipose tissue. All membrane-localized enzymes are coloured dark green in the image. First, dihydroxyacetone phosphate (or glycerone phosphate) from glycolysis is used by the cytosolic enzyme glycerol-3-phosphate dehydrogenase [NAD(+)] to synthesize sn-glycerol 3-phosphate. Second, the mitochondrial outer membrane enzyme glycerol-3-phosphate acyltransferase esterifies an acyl-group to the sn-1 position of sn-glycerol 3-phosphate to form 1-acyl-sn-glycerol 3-phosphate (lysophosphatidic acid or LPA). The next three steps are localized to the endoplasmic reticulum membrane. The enzyme 1-acyl-sn-glycerol-3-phosphate acyltransferase converts LPA into phosphatidic acid (1,2-diacyl-sn-glycerol 3-phosphate) by esterifying an acyl-group to the sn-2 position of the glycerol backbone. Next, magnesium-dependent phosphatidate phosphatase catalyzes the conversion of phosphatidic acid into diacylglycerol. Last, the enzyme diacylglycerol O-acyltransferase synthesizes triacylglycerol from diacylglycerol and a fatty acyl-CoA.

## Proteins
Glycerol-3-phosphate dehydrogenase [NAD(+)], cytoplasmic (GPD1, Q5EA88)

## Metabolites
Coenzyme A; DG(22:0/22:5(4Z,7Z,10Z,13Z,16Z)/0:0); Dihydroxyacetone phosphate; Docosanoyl-CoA; Glycerol 3-phosphate; Hydrogen Ion; LysoPA(22:0/0:0); Myristoleoyl-CoA; NAD; NADH; Osbondoyl-CoA; PA(22:0/22:5(4Z,7Z,10Z,13Z,16Z)); Phosphate; TG(22:0/22:5(4Z,7Z,10Z,13Z,16Z)/14:1(9Z)); Water

## Reactions among these elements
1. Dihydroxyacetone phosphate + NADH => Glycerol 3-phosphate + NAD; enzyme: Glycerol-3-phosphate dehydrogenase [NAD(+)], cytoplasmic (GPD1)
2. Docosanoyl-CoA + Glycerol 3-phosphate => Coenzyme A + LysoPA(22:0/0:0); enzyme: Glycerol-3-phosphate acyltransferase (GNPAT)
3. LysoPA(22:0/0:0) + Osbondoyl-CoA => Coenzyme A + PA(22:0/22:5(4Z,7Z,10Z,13Z,16Z)); enzyme: 1-Acyl-sn-glycerol-3-phosphate acyltransferase (AGPAT1)
4. PA(22:0/22:5(4Z,7Z,10Z,13Z,16Z)) + Water => DG(22:0/22:5(4Z,7Z,10Z,13Z,16Z)/0:0) + Phosphate; enzyme: Phosphatidate phosphatase
5. DG(22:0/22:5(4Z,7Z,10Z,13Z,16Z)/0:0) + Myristoleoyl-CoA => TG(22:0/22:5(4Z,7Z,10Z,13Z,16Z)/14:1(9Z)) + Coenzyme A; enzyme: Diacylglycerol O-acyltransferase